One carbon pool by folate in Lactobacillus acidophilus CFH
Subsystem of Lactobacillus acidophilus CFH (Tjmoutinho/Lactobacillus), a genome-scale metabolic model of Lactobacillus acidophilus CFH. It holds 7 reactions and 4 genes.
The model file names no subsystems; reactions are grouped by the subsystem or pathway that their identifiers have in BiGG, VMH, KEGG or MetaCyc, so a group may be only a fragment of its pathway.

1. 5,10-methylenetetrahydrofolate:NADP+ oxidoreductase, EC 1.5.1.5
   NADP + 5-10-Methylenetetrahydrofolate ⇌ NADPH + 5-10-Methenyltetrahydrofolate  (cytosol)
   Genes: 1421011_._3_._peg_._127 and 1421011_._3_._peg_._127

2. 5,10-Methenyltetrahydrofolate 5-hydrolase(decyclizing), EC 3.5.4.9
   H2O + 5-10-Methenyltetrahydrofolate ⇌ H+ + 10-Formyltetrahydrofolate  (cytosol)
   Genes: 1421011_._3_._peg_._928 or (1421011_._3_._peg_._127 and 1421011_._3_._peg_._127)

3. Formate:tetrahydrofolate ligase (ADP-forming), EC 6.3.4.3
   ATP + Formate + Tetrahydrofolate ⇌ ADP + Phosphate + 10-Formyltetrahydrofolate  (cytosol)
   Genes: 1421011_._3_._peg_._928

4. 5-Formyltetrahydrofolate:L-glutamate N-formiminotransferase, EC 2.1.2.5
   L-Glutamate + 5-Formyltetrahydrofolate ⇌ H+ + Tetrahydrofolate + N-Formyl-L-glutamate  (cytosol)
   Genes: 1421011_._3_._peg_._137

5. 5-Formyltetrahydrofolate cyclo-ligase (ADP-forming), EC 6.3.3.2
   ATP + 5-Formyltetrahydrofolate → ADP + Phosphate + 5-10-Methenyltetrahydrofolate  (cytosol)
   Genes: 1421011_._3_._peg_._369

6. 5,6,7,8-Tetrahydrofolate:NAD+ oxidoreductase, EC 1.5.1.3
   2 NADH + 2 H+ + Folate → 2 NAD + Tetrahydrofolate  (cytosol)

7. 5-methyltetrahydrofolate:NADP+ oxidoreductase, EC 1.5.1.20
   NADPH + H+ + 5-10-Methylenetetrahydrofolate → NADP + 5-Methyltetrahydrofolate  (cytosol)